Valine, leucine, and isoleucine metabolism in Escherichia coli STEC DG131 3
Subsystem of AGORA2 Escherichia coli STEC DG131 3, a genome-scale metabolic model of Escherichia coli STEC DG131 3, version 2.01. It holds 30 reactions and 34 genes.

reaction | equation | compartment | EC | gene rule | PMID
acyl-CoA dehydrogenase (Isobutiryl-CoA) | 2 isobutyryl-CoA(4-) + O2 => 2 2-Methylprop-2-enoyl-CoA + 2 Water | cytosol | 1.3.8.1 | BD81_RS03825 | -
dihydroxy-acid dehydratase (2,3-dihydroxy-3-methylbutanoate) | (R)-2,3-Dihydroxy-3-methylbutanoate => 3-methyl-2-oxobutanoate + Water | cytosol | 4.2.1.9 | 754086.3.5033.peg | -
3-methyl-2-oxobutanoate synthase | 3-Carboxy-3-hydroxy-4-methylpentanoate + Coenzyme A + proton <=> 3-methyl-2-oxobutanoate + Acetyl-CoA + Water | cytosol | 2.3.3.13, 4.1.3.12 | 754086.3.588.peg | -
Valine Transaminase | 2-Oxoglutarate + L-valine <=> 3-methyl-2-oxobutanoate + L-glutamate | cytosol | 2.6.1.42, 2.6.1.6 | 754086.3.5032_18.peg | -
Valine-pyruvate aminotransferase, reversible | Pyruvate + L-valine <=> 3-methyl-2-oxobutanoate + L-alanine | cytosol | 2.6.1.66 | 754086.3.4772.peg | -
Isoleucine Transaminase | 2-Oxoglutarate + L-isoleucine <=> 3-methyl-2-oxopentanoate + L-glutamate | cytosol | 2.6.1.42 | 754086.3.5032_18.peg | -
2-oxoisovalerate dehydrogenase (acylating; 3-methyl-2-oxopentanoate) | 3-methyl-2-oxopentanoate + Coenzyme A + Nicotinamide adenine dinucleotide => 2-methylbutanoyl-CoA(4-) + Carbon dioxide + Nicotinamide adenine dinucleotide - reduced | cytosol | 1.2.1.25 | - | -
(S)-2-methylbutanoyl-CoA:oxygen 2,3-oxidoreductase | 2 2-methylbutanoyl-CoA(4-) + O2 => 2 2-methylcrotonoyl-CoA(4-) + 2 Water | cytosol | 1.3.8.1 | BD81_RS03825 | -
Leucine Transaminase | 2-Oxoglutarate + L-leucine <=> 4-methyl-2-oxopentanoate + L-glutamate | cytosol | 2.6.1.42, 2.6.1.6, 2.6.1.67 | 754086.3.5032_18.peg | -
2-oxoisovalerate dehydrogenase (acylating; 4-methyl-2-oxopentaoate) | 4-methyl-2-oxopentanoate + Coenzyme A + Nicotinamide adenine dinucleotide <=> Carbon dioxide + Isovaleryl-CoA + Nicotinamide adenine dinucleotide - reduced | cytosol | 1.2.1.25 | - | -
3 hydroxyisobutyrate dehydrogenase | 3-hydroxy-2-methylpropanoate + Nicotinamide adenine dinucleotide => 2-methyl-3-oxopropanoate + proton + Nicotinamide adenine dinucleotide - reduced | cytosol | 1.1.1.31 | BD81_RS25205 or BD81_RS17290 or BD81_RS05495 | -
(2R,3S)-3-methylmalate:NAD+ oxidoreductase | D-erythro-3-Methylmalate + Nicotinamide adenine dinucleotide => 2-Oxobutanoate + Carbon dioxide + Nicotinamide adenine dinucleotide - reduced | cytosol | - | 754086.3.587.peg | -
(S)-2-Aceto-2-hydroxybutanoate pyruvate-lyase (carboxylating) | 2-Oxobutanoate + Hydroxy ethyl Thiamin diphosphate <=> (S)-2-Aceto-2-hydroxybutanoate + Thiamine diphosphate | cytosol | 2.2.1.6 | 754086.3.1524_7.peg or 754086.3.4935_7.peg or 754086.3.4936_6.peg or 754086.3.5030_6.peg or 754086.3.5031_7.peg or 754086.3.592_6.peg or 754086.3.593_7.peg | -
(S)-2-Aceto-2-hydroxybutanoate isomerase | (S)-2-Aceto-2-hydroxybutanoate <=> (R)-3-Hydroxy-3-methyl-2-oxopentanoate | cytosol | 1.1.1.86, 5.4.99.3 | BD81_RS24825 | -
(R)-2,3-Dihydroxy-3-methylpentanoate:NADP+ oxidoreductase | (R)-2,3-Dihydroxy-3-methylpentanoate + Nicotinamide adenine dinucleotide phosphate <=> (R)-3-Hydroxy-3-methyl-2-oxopentanoate + proton + Nicotinamide adenine dinucleotide phosphate - reduced | cytosol | 1.1.1.86 | BD81_RS24825 | -
ketol-acid reductoisomerase (2-Acetolactate) | (S)-2-Aceto-2-hydroxybutanoate + proton + Nicotinamide adenine dinucleotide phosphate - reduced <=> (R)-2,3-Dihydroxy-3-methylpentanoate + Nicotinamide adenine dinucleotide phosphate | cytosol | 1.1.1.86 | 754086.3.5036.peg | -
Dihydroxy-acid dehydratase (2,3-dihydroxy-3-methylpentanoate) | (R)-2,3-Dihydroxy-3-methylpentanoate => 3-methyl-2-oxopentanoate + Water | cytosol | 4.2.1.9 | 754086.3.5033.peg | -
pyruvatethiamin diphosphate acetaldehydetransferase | proton + Pyruvate + Thiamine diphosphate => Carbon dioxide + Hydroxy ethyl Thiamin diphosphate | cytosol | 2.2.1.6 | ((BD81_RS24275 or BD81_RS02980 or BD81_RS24795) and (BD81_RS24270 or BD81_RS07635 or BD81_RS24800 or BD81_RS02985)) or BD81_RS03165 | -
2-Acetolactate pyruvate-lyase (carboxylating) | (S)-2-Acetolactate + Thiamine diphosphate <=> Hydroxy ethyl Thiamin diphosphate + Pyruvate | cytosol | 2.2.1.6 | 754086.3.1524_7.peg or 754086.3.4935_7.peg or 754086.3.4936_6.peg or 754086.3.5030_6.peg or 754086.3.5031_7.peg or 754086.3.592_6.peg or 754086.3.593_7.peg | -
Lipoamide synthase | S-Acetyldihydrolipoamide + Thiamine diphosphate => Hydroxy ethyl Thiamin diphosphate + lipoamide | cytosol | 1.2.4.1 | BD81_RS03165 | -
3-isopropylmalate dehydrogenase (EC 1.1.1.85) | 3-Carboxy-2-hydroxy-4-methylpentanoate + Nicotinamide adenine dinucleotide <=> 3-Carboxy-4-methyl-2-oxopentanoate + proton + Nicotinamide adenine dinucleotide - reduced | cytosol | 1.1.1.85 | 754086.3.587.peg | -
2-Oxo-4-methyl-3-carboxypentanoate decarboxylation | 3-Carboxy-4-methyl-2-oxopentanoate + proton => 4-methyl-2-oxopentanoate + Carbon dioxide | cytosol | 1.1.1.85 | - | -
3-isopropylmalate dehydratase | 3-Carboxy-2-hydroxy-4-methylpentanoate <=> 2-Isopropylmaleate + Water | cytosol | 4.2.1.33 | 754086.3.585_16.peg or 754086.3.586_15.peg | -
2-isopropylmalate hydratase | 2-Isopropylmaleate + Water <=> 3-Carboxy-3-hydroxy-4-methylpentanoate | cytosol | 4.2.1.33 | 754086.3.585_16.peg or 754086.3.586_15.peg | -
ketol-acid reductoisomerase (2,3-dihydroxy-3-methylbutanoate) | (R)-2,3-Dihydroxy-3-methylbutanoate + Nicotinamide adenine dinucleotide phosphate <=> (S)-2-Acetolactate + proton + Nicotinamide adenine dinucleotide phosphate - reduced | cytosol | 1.1.1.86 | 754086.3.5036.peg | -
(S)-2-Acetolactate isomerase | (S)-2-Acetolactate <=> 2-Oxo-3-hydroxyisovalerate | cytosol | 5.4.99.3, 1.1.1.86 | 754086.3.5036.peg | -
ketol-acid reductoisomerase (2,3-dihydroxy-3-methylbutanoate) | (R)-2,3-Dihydroxy-3-methylbutanoate + Nicotinamide adenine dinucleotide phosphate <=> 2-Oxo-3-hydroxyisovalerate + proton + Nicotinamide adenine dinucleotide phosphate - reduced | cytosol | 1.1.1.86 | 754086.3.5036.peg | -
2-Methylacetyl-CoA thiolase | 2-methylacetoacetyl-CoA(4-) + Coenzyme A => Acetyl-CoA + Propanoyl-CoA | cytosol | 2.3.1.16 | BD81_RS05500 or BD81_RS17295 or BD81_RS25200 | -
Methylmalonyl Coenzyme A Decarboxylase | proton + (S)-methylmalonyl-CoA(5-) => Carbon dioxide + Propanoyl-CoA | cytosol | 4.1.1.9 | BD81_RS20010 | -
3-oxoacid CoA-transferase (Succinyl-CoA: acetoacetate) | Acetoacetate + Succinyl-CoA => Acetoacetyl-CoA + Succinate | cytosol | 2.8.3.5 | BD81_RS05505 or BD81_RS05510 | -